. (ModelSEED/MicrobiomeNotebooks): Citrate cycle (TCA cycle)
Organism: Parabacteroides johnsonii DSM 18315
9 reactions and 14 genes.
The model file names no subsystems; reactions are grouped by the subsystem or pathway that their identifiers have in BiGG, VMH, KEGG or MetaCyc, so a group may be only a fragment of its pathway.

- ATP + Pyruvate + H2CO3 <-> ADP + Phosphate + Oxaloacetate + H+ in the cytosol. Pyruvate:carbon-dioxide ligase (ADP-forming) (EC 6.4.1.1), encoded by HENFFC_03280 or HENFFC_04535.
- NAD + L-Malate <-> NADH + Oxaloacetate + H+ in the cytosol. (S)-malate:NAD+ oxidoreductase (EC 1.1.1.299, 1.1.1.37), encoded by HENFFC_07245 or HENFFC_10855.
- H2O + Acetyl-CoA + Oxaloacetate -> CoA + H+ + Citrate in the cytosol. acetyl-CoA:oxaloacetate C-acetyltransferase (thioester-hydrolysing) (EC 2.3.3.1, 2.3.3.16, 2.3.3.3), encoded by HENFFC_07510.
- Citrate <-> H2O + cis-Aconitate in the cytosol. citrate hydro-lyase (cis-aconitate-forming) (EC 4.2.1.3, 4.2.1.4), encoded by HENFFC_07520.
- Isocitrate <-> H2O + cis-Aconitate in the cytosol. isocitrate hydro-lyase (cis-aconitate-forming) (EC 4.2.1.3), encoded by HENFFC_07520.
- L-Malate <-> H2O + Fumarate in the cytosol. (S)-malate hydro-lyase (fumarate-forming) (EC 4.2.1.2), encoded by HENFFC_17345.
- NADP + Isocitrate <-> NADPH + H+ + Oxalosuccinate in the cytosol. Isocitrate:NADP+ oxidoreductase (decarboxylating) (EC 1.1.1.42), encoded by HENFFC_07515.
- H+ + Oxalosuccinate -> CO2 + 2-Oxoglutarate in the cytosol. oxalosuccinate carboxy-lyase (2-oxoglutarate-forming) (EC 1.1.1.42, 4.1.1.-), encoded by HENFFC_07515.
- CoA + 2-Oxoglutarate + 2 Oxidizedferredoxin -> CO2 + H+ + Succinyl-CoA + 2 Reducedferredoxin in the cytosol. 2-oxoglutarate:ferredoxin oxidoreductase (decarboxylating) (EC 1.2.7.3), encoded by HENFFC_03390 and (HENFFC_03375 or HENFFC_16850) and (HENFFC_03380 or HENFFC_16855) and (HENFFC_03385 or HENFFC_16850).

Genes: HENFFC_07515, HENFFC_03280, HENFFC_04535, HENFFC_07245, HENFFC_10855, HENFFC_17345, HENFFC_07520, HENFFC_07510, HENFFC_03390, HENFFC_03375, HENFFC_16850, HENFFC_03380, HENFFC_16855, HENFFC_03385